One subsystem of AGORA2 Streptococcus mutans 66 2A, a genome-scale metabolic model of Streptococcus mutans 66 2A, version 2.01: 6 reactions and 6 genes.

reaction | equation | compartment | EC | gene rule | PMID
ATP:1D-Myo-Inositol-1, 3, 4, 6-Tetrakisphosphate 5-Phosphotransferase | ATP + myo-inositol 1,3,4,6-tetrakisphosphate(8-) => ADP + H+ + myo-inositol 1,3,4,5,6-pentakisphosphate(10-) | cytosol | 2.7.1.140 | WP_002302742.1 or SMU94_RS07755 or SMU94_RS01755 | -
myo-Inositol-hexakisphosphate 6-phosphohydrolase | H2O + myo-inositol hexakisphosphate(12-) <=> myo-inositol 1,3,4,5,6-pentakisphosphate(10-) + phosphate | cytosol | - | SMU94_RS03300 | -
Myo-Inositol 1-Phosphatase | H2O + 1D-myo-inositol 1-phosphate(2-) => myo-inositol + phosphate | cytosol | 3.1.3.25 | SMU94_RS06350 | -
Myo-Inositol 3-Phosphatase | H2O + 1D-myo-inositol 3-phosphate(2-) => myo-inositol + phosphate | cytosol | 3.1.3.25 | SMU94_RS06350 | -
Myo-Inositol 4-Phosphatase | H2O + 1D-myo-inositol 4-phosphate(2-) => myo-inositol + phosphate | cytosol | 3.1.3.25 | SMU94_RS06350 | -
ATP:1-phosphatidyl-1D-myo-inositol-4-phosphate 5-phosphotransferase | ATP + 1-phosphatidyl-1D-myo-inositol 4-phosphate(3-) <=> ADP + H+ + phosphatidylinositol 4,5-bisphosphate | cytosol | - | WP_002261939.1 | -

Genes: WP_002302742.1, SMU94_RS07755, SMU94_RS01755, SMU94_RS06350, SMU94_RS03300, WP_002261939.1

Subsystem: Inositol phosphate metabolism